D-Glutamine and D-glutamate metabolism in Helicobacter cinaedi ATCC BAA-847
Subsystem of Path2Models BMID000000142309, a genome-scale metabolic model of Helicobacter cinaedi ATCC BAA-847. It holds 6 reactions and 6 genes.
The model assigns no subsystems; reactions are grouped by the KEGG pathway of their KEGG reaction, so a group may be only a fragment of its pathway. Arrows are two-way because the pipeline did not curate directions.

1. UDP-N-acetylmuramoyl-L-alanine:D-glutamate ligase(ADP-forming), EC 6.3.2.9
   H(+) + ADP + phosphate + UDP-N-acetylmuramoyl-L-alanyl-D-glutamate(4-) <=> UDP-N-acetylmuramoyl-L-alaninate(3-) + ATP + D-glutamate  (intracellular)
   Genes: HCBAA847_0032
   KEGG R02783

2. glutamate racemase, EC 5.1.1.3
   L-glutamate <=> D-glutamate  (intracellular)
   Genes: HCBAA847_1163
   KEGG R00260

3. UDP-N-acetylmuramate:L-alanine ligase (ADP-forming), EC 6.3.2.8
   H(+) + UDP-N-acetylmuramoyl-L-alaninate(3-) + ADP + phosphate <=> ATP + L-alanine zwitterion + UDP-N-acetyl-alpha-D-muramate  (intracellular)
   Genes: HCBAA847_1754
   KEGG R03193

4. L-Glutamine amidohydrolase, EC 1.4.1.13, 1.4.7.1, 3.5.1.2, 3.5.1.38, 4.3.3.6, 6.3.5.4, 6.3.5.5
   H2O + L-glutamine zwitterion <=> NH4(+) + L-glutamate  (intracellular)
   Genes: HCBAA847_0399
   KEGG R00256

5. L-Glutamate:NADP+ oxidoreductase (deaminating), EC 1.4.1.13, 1.4.1.2, 1.4.1.3, 1.4.1.4
   H2O + NADP(+) + L-glutamate <=> H(+) + NH4(+) + 2-oxoglutarate + NADPH  (intracellular)
   Genes: HCBAA847_2256 or HCBAA847_1115
   KEGG R00248

6. L-glutamate:NAD+ oxidoreductase (deaminating), EC 1.4.1.2, 1.4.1.3, 1.4.1.4
   H2O + NAD(+) + L-glutamate <=> H(+) + NADH(2-) + NH4(+) + 2-oxoglutarate  (intracellular)
   Genes: HCBAA847_2256 or HCBAA847_1115
   KEGG R00243

Genes: HCBAA847_2256, HCBAA847_1115, HCBAA847_1754, HCBAA847_0032, HCBAA847_1163, HCBAA847_0399